One subsystem of 367737.6 (emmamglass/PATHGENN), a genome-scale metabolic model of Aliarcobacter butzleri RM4018: 5 reactions and 11 genes.
The model file names no subsystems; reactions are grouped by the subsystem or pathway that their identifiers have in BiGG, VMH, KEGG or MetaCyc, so a group may be only a fragment of its pathway.
Gene identifiers with a prefix, such as tum:CBW65_10910, appear to be sequence matches in KEGG and can belong to other species.

1. Phosphatidylglycerol:Membrane-Derived-Oligosaccharide-D-Glucose Glycerophosphotransferase, EC 2.7.8.20
   Phosphatidylglycerol + Diglucosyl-diacylglycerol <-> Glycerophosphoglycoglycerolipid + 1,2-Diacyl-sn-glycerol  (cytosol)
   Genes: tum:CBW65_10910 or hmn:HM131_02660

2. ATP:1,2-diacylglycerol 3-phosphotransferase, EC 2.7.1.107
   ATP + 1,2-Diacyl-sn-glycerol <-> ADP + H+ + 1,2-diacyl-sn-glycerol 3-phosphate  (cytosol)
   Genes: rbs:RHODOSMS8_01807 or abu:Abu_1819 or apr:Apre_0330

3. Acyl-Coa:1-Acyl-Sn-Glycerol-3-Phosphate 2-O-Acyltransferase, EC 2.3.1.51
   CoA + 1,2-diacyl-sn-glycerol 3-phosphate + 2 H+ <-> 1-Acyl-sn-glycerol 3-phosphate + Acyl-CoA  (cytosol)
   Genes: bcz:BCE33L2024 or abu:Abu_2125 or erz:ER308_14585

4. acyl-CoA:sn-glycerol-3-phosphate 1-O-acyltransferase, EC 2.3.1.15
   H+ + Glycerol-3-phosphate + Acyl-CoA <-> CoA + 1-Acyl-sn-glycerol 3-phosphate  (cytosol)
   Genes: abu:Abu_2034 or abu:Abu_0294

5. UDPglucose:1,2-diacylglycerol 3-D-glucosyltransferase, EC 2.4.1.157, 2.4.1.336
   UDP-glucose + 1,2-Diacyl-sn-glycerol <-> Glcbeta1->3acyl2Gro + UDP  (cytosol)
   Genes: ark:D6B99_08330

Subsystem: Glycerolipid metabolism